Glycerolipid and glycerophospholipid biosynthesis in an organism or community that the file does not name
Subsystem of 7120_Two-cell_model (extrevaro/CYANICA), a genome-scale metabolic model of an organism or community that the file does not name. It holds 60 reactions and 22 genes.

- ATP + Glycerol -> ADP + sn-Glycerol 3-phosphate in the vegetative cell cytoplasm. ATP:glycerol 3-phosphotransferase (EC 2.7.1.30), encoded by all1811.
- NAD+ + sn-Glycerol 3-phosphate <-> H+ + NADH + Glycerone phosphate in the vegetative cell cytoplasm. sn-Glycerol-3-phosphate:NAD+ 2-oxidoreductase (EC 1.1.1.8, 1.1.1.94), encoded by all1693.
- D-Fructose 1-phosphate <-> Glycerone phosphate + D-Glyceraldehyde in the vegetative cell cytoplasm. D-Fructose 1-phosphate D-glyceraldehyde-3-phosphate-lyase (EC 3.1.3.11, 4.1.2.13), encoded by all3735 or all4563.
- NADP+ + Glycerol <-> H+ + NADPH + D-Glyceraldehyde in the vegetative cell cytoplasm. Glycerol:NADP+ oxidoreductase (EC 1.1.1.2, 1.1.1.21, 1.1.1.72), encoded by alr2054.
- H2O + NAD+ + D-Glyceraldehyde <-> H+ + NADH + D-Glycerate in the vegetative cell cytoplasm. D-Glyceraldehyde:NAD+ oxidoreductase (EC 1.2.1.3), encoded by alr3672 or alr3771.
- H2O + sn-Glycero-3-phosphocholine <-> sn-Glycerol 3-phosphate + Choline in the vegetative cell cytoplasm. sn-Glycero-3-phosphocholine glycerophosphohydrolase (EC 3.1.4.2, 3.1.4.46), encoded by all0275 or all1051.
- H2O + sn-Glycero-3-phosphoethanolamine <-> sn-Glycerol 3-phosphate + Ethanolamine in the vegetative cell cytoplasm. sn-Glycero-3-phosphoethanolamine glycerophosphohydrolase (EC 3.1.4.2, 3.1.4.46), encoded by all0275 or all1051.
- sn-Glycerol 3-phosphate + CDP-diacylglycerol_PG -> CMP + Phosphatidylglycerophosphate_PG in the vegetative cell cytoplasm. CDPdiacylglycerol:sn-glycerol-3-phosphate 3-phosphatidyltransferase (EC 2.7.8.5), encoded by all4063.
- H2O + Phosphatidylglycerophosphate_PG -> Pi + Phosphatidylglycerol_PG in the vegetative cell cytoplasm. Phosphatidylglycerophosphate phosphohydrolase (EC 3.1.3.27), encoded by alr1715.
- sn-Glycerol 3-phosphate + ADP-glucose -> ADP + 2-(beta-D-Glucosyl)-sn-glycerol 3-phosphate in the vegetative cell cytoplasm. ADP-glucose:sn-glycerol-3-phosphate 2-b-D-glucosyltransferase (EC 2.4.1.213), no gene assigned.
- H2O + 2-(beta-D-Glucosyl)-sn-glycerol 3-phosphate -> Pi + 2-(beta-D-Glucosyl)-sn-glycerol in the vegetative cell cytoplasm. 2-(beta-D-glucosyl)-sn-glycerol-3-phosphate phosphohydrolase (EC 3.1.3.69), no gene assigned.
- 1.2759 sn-Glycerol 3-phosphate + 1.3302 Hexadecanoyl-[acp] + 0.0034 Octadecanoyl-[acyl-carrier protein] + 0.019 Stearidonoyl-[acyl-carrier protein] + 0.6315 gamma-Linolenoyl-[acyl-carrier protein] + 0.4236 Linoleoyl-[acyl-carrier protein] + 0.0635 Oleoyl-[acyl-carrier protein] + 0.0774 Hexadecenoyl-[acyl-carrier protein] + 0.0032 alpha-Linolenoyl-ACP -> 2.5518 Acyl-carrier protein + Phosphatidate_MGDG in the vegetative cell cytoplasm. RA0162 (EC 2.3.1.15, 2.3.1.51), encoded by all0492 and alr0238 and alr0241.
- H2O + Phosphatidate_MGDG -> Pi + 1,2-Diacylglycerol_MGDG in the vegetative cell cytoplasm. RA0166 (EC 3.1.3.4), encoded by all7623.
- ATP + 1,2-Diacylglycerol_MGDG -> ADP + Phosphatidate_MGDG in the vegetative cell cytoplasm. RA0169 (EC 2.7.1.107), encoded by all0270.
- UDP-glucose + 1,2-Diacylglycerol_MGDG -> UDP + 3-D-Glucosyl-1,2-diacylglycerol_MGDG in the vegetative cell cytoplasm. RA0177 (EC 2.4.1.157), encoded by all4933.
- 3-D-Glucosyl-1,2-diacylglycerol_MGDG <-> 3-beta-D-Galactosyl-1,2-diacylglycerol_MGDG in the vegetative cell cytoplasm. RA0179, no gene assigned.
- 1.2954 sn-Glycerol 3-phosphate + 1.3061 Hexadecanoyl-[acp] + 0.0223 Octadecanoyl-[acyl-carrier protein] + 0.0393 Stearidonoyl-[acyl-carrier protein] + 0.7253 gamma-Linolenoyl-[acyl-carrier protein] + 0.3334 Linoleoyl-[acyl-carrier protein] + 0.0584 Oleoyl-[acyl-carrier protein] + 0.0965 Hexadecenoyl-[acyl-carrier protein] + 0.0095 alpha-Linolenoyl-ACP -> 2.5908 Acyl-carrier protein + Phosphatidate_DGDG in the vegetative cell cytoplasm. RA0163 (EC 2.3.1.15, 2.3.1.51), encoded by all0492 and alr0238 and alr0241.
- H2O + Phosphatidate_DGDG -> Pi + 1,2-Diacylglycerol_DGDG in the vegetative cell cytoplasm. RA0167 (EC 3.1.3.4), encoded by all7623.
- ATP + 1,2-Diacylglycerol_DGDG -> ADP + Phosphatidate_DGDG in the vegetative cell cytoplasm. RA0170 (EC 2.7.1.107), encoded by all0270.
- UDP-glucose + 1,2-Diacylglycerol_DGDG -> UDP + 3-D-Glucosyl-1,2-diacylglycerol_DGDG in the vegetative cell cytoplasm. RA0178 (EC 2.4.1.157), encoded by all4933.
- 3-D-Glucosyl-1,2-diacylglycerol_DGDG <-> 3-beta-D-Galactosyl-1,2-diacylglycerol_DGDG in the vegetative cell cytoplasm. RA0180, no gene assigned.
- 2 3-beta-D-Galactosyl-1,2-diacylglycerol_DGDG -> Digalactosyl-diacylglycerol_DGDG + 1,2-Diacylglycerol_DGDG in the vegetative cell cytoplasm. 3-beta-D-Galactosyl-1,2-diacylglycerol:mono-beta-D-galactosyldiacyl (EC 2.4.1.184), encoded by alr4178.
- 1.3747 sn-Glycerol 3-phosphate + 1.5612 Hexadecanoyl-[acp] + 0.0343 Octadecanoyl-[acyl-carrier protein] + 0.0228 gamma-Linolenoyl-[acyl-carrier protein] + 0.5331 Linoleoyl-[acyl-carrier protein] + 0.4011 Oleoyl-[acyl-carrier protein] + 0.1804 Hexadecenoyl-[acyl-carrier protein] + 0.0165 alpha-Linolenoyl-ACP -> 2.7494 Acyl-carrier protein + Phosphatidate_SQDG in the vegetative cell cytoplasm. RA0164 (EC 2.3.1.15, 2.3.1.51), encoded by all0492 and alr0238 and alr0241.
- H2O + Phosphatidate_SQDG -> Pi + 1,2-Diacylglycerol_SQDG in the vegetative cell cytoplasm. RA0168 (EC 3.1.3.4), encoded by all7623.
- UDP-6-sulfoquinovose + 1,2-Diacylglycerol_SQDG -> UDP + Sulfoquinovosyldiacylglycerol_SQDG in the vegetative cell cytoplasm. UDP-sulfoquinovose:diacylglycerol alpha-D-sulfoquinovosyltransferase (EC 2.4.1.-), encoded by alr2265.
- ATP + 1,2-Diacylglycerol_SQDG -> ADP + Phosphatidate_SQDG in the vegetative cell cytoplasm. RA0171 (EC 2.7.1.107), encoded by all0270.
- 1.3254 sn-Glycerol 3-phosphate + 1.3327 Hexadecanoyl-[acp] + 0.0457 Octadecanoyl-[acyl-carrier protein] + 0.2158 gamma-Linolenoyl-[acyl-carrier protein] + 0.8637 Linoleoyl-[acyl-carrier protein] + 0.1701 Oleoyl-[acyl-carrier protein] + 0.0227 Hexadecenoyl-[acyl-carrier protein] -> 2.6507 Acyl-carrier protein + Phosphatidate_PG in the vegetative cell cytoplasm. RA0165 (EC 2.3.1.15, 2.3.1.51), encoded by all0492 and alr0238 and alr0241.
- CTP + Phosphatidate_PG -> PPi + CDP-diacylglycerol_PG in the vegetative cell cytoplasm. CTP:phosphatidate cytidyltransferase (EC 2.7.7.41), encoded by all3875.
- NAD+ + Glycerol <-> H+ + NADH + Glycerone in the vegetative cell cytoplasm. Glycerol:NAD+ oxidoreductase (EC 1.1.1.6), encoded by alr2764.
- UDP-glucose + Sulfite -> H2O + UDP-6-sulfoquinovose in the vegetative cell cytoplasm. UDP-6-sulfo-6-deoxyglucose sulfohydrolase (EC 3.13.1.1), encoded by alr1744.
- ATP + Glycerol -> ADP + sn-Glycerol 3-phosphate in the heterocyst cytoplasm. R00847 (EC 2.7.1.30), encoded by all1811.
- NAD+ + sn-Glycerol 3-phosphate <-> H+ + NADH + Glycerone phosphate in the heterocyst cytoplasm. R00842 (EC 1.1.1.8, 1.1.1.94), encoded by all1693.
- D-Fructose 1-phosphate <-> Glycerone phosphate + D-Glyceraldehyde in the heterocyst cytoplasm. R02568 (EC 3.1.3.11, 4.1.2.13), encoded by all3735 or all4563.
- NADP+ + Glycerol <-> H+ + NADPH + D-Glyceraldehyde in the heterocyst cytoplasm. R01041 (EC 1.1.1.2, 1.1.1.21, 1.1.1.72), encoded by alr2054.
- H2O + NAD+ + D-Glyceraldehyde <-> H+ + NADH + D-Glycerate in the heterocyst cytoplasm. R01752 (EC 1.2.1.3), encoded by alr3672 or alr3771.
- H2O + sn-Glycero-3-phosphocholine <-> sn-Glycerol 3-phosphate + Choline in the heterocyst cytoplasm. R01030 (EC 3.1.4.2, 3.1.4.46), encoded by all0275 or all1051.
- H2O + sn-Glycero-3-phosphoethanolamine <-> sn-Glycerol 3-phosphate + Ethanolamine in the heterocyst cytoplasm. R01470 (EC 3.1.4.2, 3.1.4.46), encoded by all0275 or all1051.
- sn-Glycerol 3-phosphate + CDP-diacylglycerol_PG -> CMP + Phosphatidylglycerophosphate_PG in the heterocyst cytoplasm. R01801m (EC 2.7.8.5), encoded by all4063.
- H2O + Phosphatidylglycerophosphate_PG -> Pi + Phosphatidylglycerol_PG in the heterocyst cytoplasm. R02029m (EC 3.1.3.27), encoded by alr1715.
- sn-Glycerol 3-phosphate + ADP-glucose -> ADP + 2-(beta-D-Glucosyl)-sn-glycerol 3-phosphate in the heterocyst cytoplasm. R05328 (EC 2.4.1.213), no gene assigned.
- H2O + 2-(beta-D-Glucosyl)-sn-glycerol 3-phosphate -> Pi + 2-(beta-D-Glucosyl)-sn-glycerol in the heterocyst cytoplasm. R05791 (EC 3.1.3.69), no gene assigned.
- 1.2759 sn-Glycerol 3-phosphate + 1.3302 Hexadecanoyl-[acp] + 0.0034 Octadecanoyl-[acyl-carrier protein] + 0.019 Stearidonoyl-[acyl-carrier protein] + 0.6315 gamma-Linolenoyl-[acyl-carrier protein] + 0.4236 Linoleoyl-[acyl-carrier protein] + 0.0635 Oleoyl-[acyl-carrier protein] + 0.0774 Hexadecenoyl-[acyl-carrier protein] + 0.0032 alpha-Linolenoyl-ACP -> 2.5518 Acyl-carrier protein + Phosphatidate_MGDG in the heterocyst cytoplasm. RA0162 (EC 2.3.1.15, 2.3.1.51), encoded by all0492 and alr0238 and alr0241.
- H2O + Phosphatidate_MGDG -> Pi + 1,2-Diacylglycerol_MGDG in the heterocyst cytoplasm. RA0166 (EC 3.1.3.4), encoded by all7623.
- ATP + 1,2-Diacylglycerol_MGDG -> ADP + Phosphatidate_MGDG in the heterocyst cytoplasm. RA0169 (EC 2.7.1.107), encoded by all0270.
- UDP-glucose + 1,2-Diacylglycerol_MGDG -> UDP + 3-D-Glucosyl-1,2-diacylglycerol_MGDG in the heterocyst cytoplasm. RA0177 (EC 2.4.1.157), encoded by all4933.
- 3-D-Glucosyl-1,2-diacylglycerol_MGDG <-> 3-beta-D-Galactosyl-1,2-diacylglycerol_MGDG in the heterocyst cytoplasm. RA0179, no gene assigned.
- 1.2954 sn-Glycerol 3-phosphate + 1.3061 Hexadecanoyl-[acp] + 0.0223 Octadecanoyl-[acyl-carrier protein] + 0.0393 Stearidonoyl-[acyl-carrier protein] + 0.7253 gamma-Linolenoyl-[acyl-carrier protein] + 0.3334 Linoleoyl-[acyl-carrier protein] + 0.0584 Oleoyl-[acyl-carrier protein] + 0.0965 Hexadecenoyl-[acyl-carrier protein] + 0.0095 alpha-Linolenoyl-ACP -> 2.5908 Acyl-carrier protein + Phosphatidate_DGDG in the heterocyst cytoplasm. RA0163 (EC 2.3.1.15, 2.3.1.51), encoded by all0492 and alr0238 and alr0241.
- H2O + Phosphatidate_DGDG -> Pi + 1,2-Diacylglycerol_DGDG in the heterocyst cytoplasm. RA0167 (EC 3.1.3.4), encoded by all7623.
- ATP + 1,2-Diacylglycerol_DGDG -> ADP + Phosphatidate_DGDG in the heterocyst cytoplasm. RA0170 (EC 2.7.1.107), encoded by all0270.
- UDP-glucose + 1,2-Diacylglycerol_DGDG -> UDP + 3-D-Glucosyl-1,2-diacylglycerol_DGDG in the heterocyst cytoplasm. RA0178 (EC 2.4.1.157), encoded by all4933.
- 3-D-Glucosyl-1,2-diacylglycerol_DGDG <-> 3-beta-D-Galactosyl-1,2-diacylglycerol_DGDG in the heterocyst cytoplasm. RA0180, no gene assigned.
- 2 3-beta-D-Galactosyl-1,2-diacylglycerol_DGDG -> Digalactosyl-diacylglycerol_DGDG + 1,2-Diacylglycerol_DGDG in the heterocyst cytoplasm. R04472m (EC 2.4.1.184), encoded by alr4178.
- 1.3747 sn-Glycerol 3-phosphate + 1.5612 Hexadecanoyl-[acp] + 0.0343 Octadecanoyl-[acyl-carrier protein] + 0.0228 gamma-Linolenoyl-[acyl-carrier protein] + 0.5331 Linoleoyl-[acyl-carrier protein] + 0.4011 Oleoyl-[acyl-carrier protein] + 0.1804 Hexadecenoyl-[acyl-carrier protein] + 0.0165 alpha-Linolenoyl-ACP -> 2.7494 Acyl-carrier protein + Phosphatidate_SQDG in the heterocyst cytoplasm. RA0164 (EC 2.3.1.15, 2.3.1.51), encoded by all0492 and alr0238 and alr0241.
- H2O + Phosphatidate_SQDG -> Pi + 1,2-Diacylglycerol_SQDG in the heterocyst cytoplasm. RA0168 (EC 3.1.3.4), encoded by all7623.
- UDP-6-sulfoquinovose + 1,2-Diacylglycerol_SQDG -> UDP + Sulfoquinovosyldiacylglycerol_SQDG in the heterocyst cytoplasm. R06867m (EC 2.4.1.-), encoded by alr2265.
- ATP + 1,2-Diacylglycerol_SQDG -> ADP + Phosphatidate_SQDG in the heterocyst cytoplasm. RA0171 (EC 2.7.1.107), encoded by all0270.
- 1.3254 sn-Glycerol 3-phosphate + 1.3327 Hexadecanoyl-[acp] + 0.0457 Octadecanoyl-[acyl-carrier protein] + 0.2158 gamma-Linolenoyl-[acyl-carrier protein] + 0.8637 Linoleoyl-[acyl-carrier protein] + 0.1701 Oleoyl-[acyl-carrier protein] + 0.0227 Hexadecenoyl-[acyl-carrier protein] -> 2.6507 Acyl-carrier protein + Phosphatidate_PG in the heterocyst cytoplasm. RA0165 (EC 2.3.1.15, 2.3.1.51), encoded by all0492 and alr0238 and alr0241.
- CTP + Phosphatidate_PG -> PPi + CDP-diacylglycerol_PG in the heterocyst cytoplasm. R01799m (EC 2.7.7.41), encoded by all3875.
- NAD+ + Glycerol <-> H+ + NADH + Glycerone in the heterocyst cytoplasm. R01034 (EC 1.1.1.6), encoded by alr2764.
- UDP-glucose + Sulfite -> H2O + UDP-6-sulfoquinovose in the heterocyst cytoplasm. R05775 (EC 3.13.1.1), encoded by alr1744.

Genes: all1693, all1811, all0275, all1051, alr2764, alr2054, alr3672, alr3771, all3875, all4063, alr1715, all3735, all4563, alr4178, alr1744, alr2265, all0492, alr0238, alr0241, all7623, all0270, all4933